One subsystem of EMBL GEMs Alloprevotella tannerae ATCC 51259, a genome-scale metabolic model of Alloprevotella tannerae ATCC 51259: 4 reactions.
The model file names no subsystems; reactions are grouped by the subsystem or pathway that their identifiers have in BiGG, VMH, KEGG or MetaCyc, so a group may be only a fragment of its pathway.

reaction | equation | compartment | EC | gene rule | PMID
2 Methylprop 2 enoyl CoA  2 Methylbut 2 enoyl CoA | H2O + Trans-2-Methylbut-2-enoyl-CoA <=> (S)-3-Hydroxy-2-methylbutyryl-CoA | cytosol | 4.2.1.17 | - | -
3 hydroxyacyl CoA dehydrogenase  2 Methylacetoacetyl CoA | NAD+ + (S)-3-Hydroxy-2-methylbutyryl-CoA <=> H+ + NADH + 2-Methyl-3-acetoacetyl-CoA | cytosol | 1.1.1.35 | - | -
2-Methylacetyl-CoA thiolase | CoA + 2-Methyl-3-acetoacetyl-CoA => Acetyl-CoA + Propanoyl-CoA | cytosol | 2.3.1.9 | - | -
2-oxoisovalerate dehydrogenase (acylating; 3-methyl-2-oxopentanoate) | (S)-3-Methyl-2-oxopentanoate + CoA + NAD+ => CO2 + NADH + 2-Methylbutanoyl-CoA | cytosol | 1.2.1.25 | - | -

Subsystem: Valine, leucine and isoleucine degradation